Pathway: Propanoate metabolism - Campylobacter jejuni subsp. jejuni 00-1597
KEGG pathway cjl00640
Organism: Campylobacter jejuni subsp. jejuni 00-1597 (Prokaryotes > Bacteria > Campylobacterota > Campylobacter)
Derived from the reference map by orthology, which does not show that the pathway is active here.
Class: Metabolism > Carbohydrate metabolism

[Reactions]
- (Z)-But-2-ene-1,2,3-tricarboxylate <=> (2S,3R)-3-Hydroxybutane-1,2,3-tricarboxylate. (2S,3R)-3-Hydroxybutane-1,2,3-tricarboxylate <=> (Z)-But-2-ene-1,2,3-tricarboxylate + H2O (R04425, EC 4.2.1.99). Catalysed by aconitate hydratase 2 / 2-methylisocitrate dehydratase: PJ17_04040.
- Propanoyl-CoA <=> Propionyladenylate. Propionyladenylate + CoA <=> AMP + Propanoyl-CoA (R00926, EC 6.2.1.1). Catalysed by acetyl-CoA synthetase: PJ17_08015.
- Propionyladenylate <=> Propanoate. ATP + Propanoate <=> Diphosphate + Propionyladenylate (R01354, EC 6.2.1.1). Catalysed by acetyl-CoA synthetase: PJ17_08015.
- Propanoyl phosphate <=> Propanoyl-CoA. Propanoyl-CoA + Orthophosphate <=> Propanoyl phosphate + CoA (R00921, EC 2.3.1.8). Catalysed by phosphate acetyltransferase: PJ17_03330.
- Propanoate <=> Propanoyl phosphate. ATP + Propanoate <=> ADP + Propanoyl phosphate (R01353, EC 2.7.2.1). Catalysed by acetate kinase: PJ17_03335.
- Acetyl-CoA => Malonyl-CoA. ATP + Acetyl-CoA + HCO3- <=> ADP + Orthophosphate + Malonyl-CoA (R00742, EC 6.4.1.2). Catalysed by acetyl-CoA carboxylase, biotin carboxylase subunit: PJ17_06840; acetyl-CoA carboxylase carboxyl transferase subunit alpha: PJ17_02185; acetyl-CoA carboxylase carboxyl transferase subunit beta: PJ17_00645; acetyl-CoA carboxylase biotin carboxyl carrier protein: PJ17_06845.
- Succinate <=> Succinyl-CoA. ATP + Succinate + CoA <=> ADP + Orthophosphate + Succinyl-CoA (R00405, EC 6.2.1.5). Catalysed by succinyl-CoA synthetase alpha subunit: PJ17_02585; succinyl-CoA synthetase beta subunit: sucC (PJ17_02580).
- 2-Hydroxybutanoic acid <=> 2-Oxobutanoate. 2-Hydroxybutanoic acid + NAD+ <=> 2-Oxobutanoate + NADH + H+ (R01000, EC 1.1.1.27). Catalysed by L-lactate dehydrogenase: PJ17_05965.
